One subsystem of AGORA2 Bacillus cereus IS195, a genome-scale metabolic model of Bacillus cereus IS195, version 2.01: 6 reactions and 6 genes.

reaction | equation | compartment | EC | gene rule | PMID
UDP-apiose:apigenin 7-O-beta-D-glucoside 2-O-beta-D-apiofuranosyltransferase | Apigenin 7-O-beta-D-glucoside + UDP-apiose ⇌ Apigenin 7-O-[beta-D-apiosyl-(1->2)-beta-D-glucoside] + H+ + UDP | cytosol | - | IGQ_RS02455 | -
ATP:L-arabinose 1-phosphotransferase | L-arabinose + ATP ⇌ ADP + beta-L-Arabinose 1-phosphate | cytosol | - | IGQ_RS15570 or WP_000416988.1 | -
Beta-2-1 fructan degradation, extracellular | 2 H2O + Kestose (2 fru, 1 glc inulin-type fructo-oligosaccharide) → 2 D-Fructose + D-glucose | extracellular space | 3.2.1.65 | - | -
Beta-2-1 fructan degradation, extracellular | 4 H2O + Kestopentaose (4 fru, 1 glc inulin-type fructo-oligosaccharide) → 4 D-Fructose + D-glucose | extracellular space | 3.2.1.65 | - | -
Beta-2-1 fructan degradation, extracellular | 3 H2O + Kestotetraose (3 fru, 1 glc inulin-type fructo-oligosaccharide) → 3 D-Fructose + D-glucose | extracellular space | 3.2.1.65 | - | -
sucrose hydrolyzing enzyme | H2O + Sucrose → D-Fructose + D-glucose | cytosol | 3.2.1.26 | IGQ_RS00410 or WP_000415195.1 or WP_001044744.1 | -

Subsystem: Plant polysaccharide degradation